One subsystem of EMBL GEMs Clostridium phoceensis GD3, a genome-scale metabolic model of Clostridium phoceensis GD3: 76 reactions and 56 genes.
The model file names no subsystems; reactions are grouped by the subsystem or pathway that their identifiers have in BiGG, VMH, KEGG or MetaCyc, so a group may be only a fragment of its pathway.

1. 5-dehydro-D-gluconate reductase, EC 1.1.1.69
   5-Dehydro-D-gluconate + H+ + NADPH <=> D-Gluconate + NADP+  (cytosol)
   Genes: WP_050624048.1

2. N-Acetylneuraminate lyase, EC 4.1.3.3
   N-Acetylneuraminate => N-Acetyl-D-mannosamine + Pyruvate  (cytosol)
   Genes: WP_050622494.1 or WP_050624049.1

3. N-acetyl-D-mannosamine kinase, EC 2.7.1.60
   N-Acetyl-D-mannosamine + ATP => N-Acetyl-D-mannosamine 6-phosphate + ADP + H+  (cytosol)
   Genes: WP_050623884.1

4. N-acetylmannosamine 6-phosphate epimerase, EC 5.1.3.9
   N-Acetyl-D-mannosamine 6-phosphate <=> N-Acetyl-D-glucosamine 6-phosphate  (cytosol)

5. N-acetylglucosamine-6-phosphate deacetylase, EC 3.5.1.25
   N-Acetyl-D-glucosamine 6-phosphate + H2O => Acetate + D-Glucosamine 6-phosphate  (cytosol)
   Genes: WP_050624619.1

6. Glucosamine-6-phosphate deaminase, EC 3.5.99.6
   D-Glucosamine 6-phosphate + H2O => D-Fructose 6-phosphate + Ammonium  (cytosol)
   Genes: WP_050624618.1

7. D-fructose 6-phosphate phosphatase
   D-Fructose 6-phosphate + H2O => D-Fructose + Phosphate  (cytosol)
   Genes: WP_050622572.1

8. Hexokinase (D-fructose:ATP), EC 2.7.1.4
   ATP + D-Fructose => ADP + D-Fructose 6-phosphate + H+  (cytosol)
   Genes: WP_050622903.1

9. Methylisocitrate lyase, EC 4.1.3.30
   Methylisocitrate <=> Pyruvate + Succinate  (cytosol)
   Genes: WP_082203489.1

10. 3-oxoacid CoA-transferase (Succinyl-CoA: 3-methylbutanoate)
   Succinyl-CoA + 3-Methylbutanoic acid <=> Succinate + Isovaleryl-CoA  (cytosol)
   Genes: WP_050623347.1

11. 4-methyl-2-oxopentaoate dehydrogenase (ferredoxin)
   4-Methyl-2-oxopentanoate + CoA + Ferredoxin (oxidized form 4:2) <=> CO2 + H+ + Isovaleryl-CoA + Ferredoxin (reduced form 4:2)  (cytosol)

12. Pyruvate synthase
   2-Oxobutanoate + CoA + Ferredoxin (oxidized form 4:2) <=> CO2 + H+ + Propanoyl-CoA + Ferredoxin (reduced form 4:2)  (cytosol)

13. 2-methylcitrate synthase, EC 2.3.3.5
   H2O + Oxaloacetate + Propanoyl-CoA => 2-Methylcitrate + CoA + H+  (cytosol)

14. Propanoyl-CoA: succinate CoA-transferase, EC 2.8.3.1
   Propanoyl-CoA + Succinate => Propionate (n-C3:0) + Succinyl-CoA  (cytosol)
   Genes: WP_050623347.1

15. Acetate-CoA ligase (ADP-forming), EC 6.2.1.13
   ATP + CoA + Propionate (n-C3:0) => ADP + Phosphate + Propanoyl-CoA  (cytosol)

16. Phosphate acetyltransferase, EC 2.3.1.8
   Phosphate + Propanoyl-CoA => CoA + Propanoyl phosphate  (cytosol)
   Genes: WP_050622913.1

17. Propionate kinase, EC 2.7.2.15
   ADP + Propanoyl phosphate <=> ATP + Propionate (n-C3:0)  (cytosol)
   Genes: WP_050623571.1

18. Alcohol dehydrogenase (butanol), EC 1.1.1, 1.1.1.-
   NAD+ + Butanol <=> Butanal + H+ + NADH  (cytosol)
   Genes: WP_050622626.1

19. Aldehyde dehydrogenase (phenylacetaldehyde, NAD), EC 1.2.1.5
   H2O + NAD+ + Phenylacetaldehyde <=> 2 H+ + NADH + Phenylacetic acid  (cytosol)

20. Phenylacetate-CoA ligase, EC 6.2.1.30
   ATP + CoA + Phenylacetic acid => AMP + Phenylacetyl-CoA + Diphosphate  (cytosol)
   Genes: WP_050624977.1

21. Allantoate amidohydrolase, EC 3.5.3.9
   Allantoate + 2 H+ + 2 H2O => CO2 + 2 Ammonium + (-)-Ureidoglycolate  (cytosol)

22. L-fucose isomerase, EC 5.3.1.3
   D Arabinose <=> D-Ribulose  (cytosol)
   Genes: WP_050623123.1

23. L-arabinose isomerase, EC 5.3.1.4
   L-Arabinose <=> L-Ribulose  (cytosol)

24. L-ribulokinase (L-ribulose), EC 2.7.1.16
   ATP + L-Ribulose => ADP + H+ + L-Ribulose 5-phosphate  (cytosol)
   Genes: WP_082203622.1

25. L-ribulose-phosphate 4-epimerase, EC 5.1.3.4
   L-Ribulose 5-phosphate <=> D-Xylulose 5-phosphate  (cytosol)
   Genes: WP_082203496.1

26. 3,5-cyclic-nucleotide phosphodiesterase
   H2O + Cyclic diguanosine monophosphate => H+ + 5-Phosphoguanylyl(3->5)guanosine  (cytosol)
   Genes: WP_050622443.1 or WP_050625224.1 or WP_050625225.1 or WP_077138750.1 or WP_082203643.1

27. 2-dehydro-3-deoxygluconokinase, EC 2.7.1.45
   2-Dehydro-3-deoxy-D-gluconate + ATP => 2-Dehydro-3-deoxy-D-gluconate 6-phosphate + ADP + H+  (cytosol)
   Genes: WP_050623525.1

28. Deoxyribokinase, EC 2.7.1.15
   ATP + Deoxyribose => 2-Deoxy-D-ribose 5-phosphate + ADP + H+  (cytosol)
   Genes: WP_050624576.1

29. Deoxyribose-phosphate aldolase, EC 4.1.2.4
   2-Deoxy-D-ribose 5-phosphate => Acetaldehyde + Glyceraldehyde 3-phosphate  (cytosol)
   Genes: WP_050622824.1

30. Aldehyde dehydrogenase (acetaldehyde, NAD), EC 1.2.1.5
   Acetaldehyde + H2O + NAD+ => Acetate + 2 H+ + NADH  (cytosol)
   Genes: WP_050624605.1

31. Tagatose-bisphosphate aldolase, EC 4.1.2.40
   D-Tagatose 1,6-biphosphate <=> Dihydroxyacetone phosphate + Glyceraldehyde 3-phosphate  (cytosol)

32. Alkaline phosphatase, EC 3.1.3.2
   Dihydroxyacetone phosphate + H2O => Dihydroxyacetone + Phosphate  (cytosol)
   Genes: WP_050625162.1

33. Dihydroxyacetone phosphotransferase, EC 2.7.1.121
   Dihydroxyacetone + Phosphoenolpyruvate => Dihydroxyacetone phosphate + Pyruvate  (cytosol)
   Genes: WP_050622754.1 and WP_050622755.1 and WP_050623181.1 and WP_050623740.1 and WP_077138712.1

34. L-fuculose 1-phosphate aldolase, EC 4.1.2.17
   L-Fuculose 1-phosphate <=> Dihydroxyacetone phosphate + L-Lactaldehyde  (cytosol)
   Genes: WP_082203496.1

35. Glycerol-3-phosphate dehydrogenase (NADP), EC 1.1.1.94
   Glycerol 3-phosphate + NADP+ <=> Dihydroxyacetone phosphate + H+ + NADPH  (cytosol)
   Genes: WP_050624587.1

36. Lactaldehyde dehydrogenase, EC 1.2.1.22
   H2O + L-Lactaldehyde + NAD+ => 2 H+ + L-Lactate + NADH  (cytosol)
   Genes: WP_050622626.1

37. Lacaldehyde reductase (S-propane-1,2-diol forming), EC 1.1.1.77
   H+ + L-Lactaldehyde + NADH <=> (S)-Propane-1,2-diol + NAD+  (cytosol)
   Genes: WP_050624605.1

38. Phosphopentomutase 2 (deoxyribose), EC 5.4.2.7
   2-Deoxy-D-ribose 1-phosphate <=> 2-Deoxy-D-ribose 5-phosphate  (cytosol)

39. L-fucose isomerase, EC 5.3.1.3
   L-Fucose <=> L-fuculose  (cytosol)
   Genes: WP_050622762.1

40. L-fuculokinase, EC 2.7.1.51
   ATP + L-fuculose => ADP + L-Fuculose 1-phosphate + H+  (cytosol)

41. Formyl-CoA Transferase, EC 2.8.3.16
   Formyl-CoA + Oxalate <=> Formate + Oxalyl-CoA  (cytosol)
   Genes: WP_050624901.1

42. Fructoselysine 3-epimerase
   Psicoselysine <=> Fructoselysine  (cytosol)

43. Fructoselysine Kinase
   ATP + Fructoselysine => ADP + Fructoselysine Phosphate + H+  (cytosol)
   Genes: WP_050623649.1

44. Fructoselysine phosphate deglycase
   Fructoselysine Phosphate + H2O <=> D-Glucose 6-phosphate + L-Lysine  (cytosol)
   Genes: WP_050623648.1

45. Phosphoglucomutase, EC 5.4.2.5
   D-Glucose 1-phosphate <=> D-Glucose 6-phosphate  (cytosol)
   Genes: WP_050623253.1 or WP_050623793.1

46. Alpha,alpha-trehalose-phosphate synthase (UDP-forming), EC 2.4.1.15
   D-Glucose 6-phosphate + UDPglucose => H+ + Alpha,alpha'-Trehalose 6-phosphate + UDP  (cytosol)

47. A-galactosidase (melibiose), EC 3.2.1.22
   H2O + Melibiose => D-Galactose + D-Glucose  (cytosol)
   Genes: WP_050622505.1

48. Galactokinase, EC 2.7.1.6
   ATP + D-Galactose <=> ADP + Alpha-D-Galactose 1-phosphate + H+  (cytosol)

49. Galactitol-1-phosphate dehydrogenase, EC 1.1.1.251, 1.1.1.
   Galactitol 1-phosphate + NAD+ <=> H+ + NADH + D-Tagatose 6-phosphate  (cytosol)

50. Phosphofructokinase, EC 2.7.1.56
   ATP + D-Tagatose 6-phosphate => ADP + H+ + D-Tagatose 1,6-biphosphate  (cytosol)
   Genes: WP_050623657.1 or WP_050624814.1

51. Hydroxypyruvate reductase (NADH), EC 1.1.1.81
   H+ + Hydroxypyruvate + NADH => (R)-Glycerate + NAD+  (cytosol)
   Genes: WP_050622926.1

52. Ketoinositol reductase
   Myo-Inositol + NADP+ <=> H+ + NADPH + 2-Inosose  (cytosol)

53. Methylmalonyl-CoA decarboxylase, EC 4.1.1.9
   H+ + (S)-Methylmalonyl-CoA => CO2 + Propanoyl-CoA  (cytosol)

54. Maltose trehalose isomerase, EC 5.4.99.16
   Trehalose <=> Maltose  (cytosol)

55. Amylomaltase (maltotriose), EC 2.4.1.25
   Maltose + Maltotriose => D-Glucose + Maltotetraose  (cytosol)
   Genes: WP_050623413.1

56. Amylomaltase (maltotetraose), EC 2.4.1.25
   Maltose + Maltotetraose => D-Glucose + Maltopentaose  (cytosol)
   Genes: WP_050623413.1

57. Amylomaltase (maltopentaose), EC 2.4.1.25
   Maltose + Maltopentaose => D-Glucose + Maltohexaose  (cytosol)
   Genes: WP_050623413.1

58. Amylomaltase (maltohexaose), EC 2.4.1.25
   Maltose + Maltohexaose => D-Glucose + Maltoheptaose  (cytosol)
   Genes: WP_050623413.1

59. Maltodextrin glucosidase (maltoheptaose), EC 3.2.1.20
   H2O + Maltoheptaose => D-Glucose + Maltohexaose  (cytosol)
   Genes: WP_050622505.1

60. Maltodextrin glucosidase (maltohexaose), EC 3.2.1.20
   H2O + Maltohexaose => D-Glucose + Maltopentaose  (cytosol)
   Genes: WP_050622505.1

61. Maltodextrin glucosidase (maltopentaose), EC 3.2.1.74
   H2O + Maltopentaose => D-Glucose + Maltotetraose  (cytosol)
   Genes: WP_050622505.1

62. Maltodextrin glucosidase (maltotetraose)
   H2O + Maltotetraose => D-Glucose + Maltotriose  (cytosol)
   Genes: WP_050622505.1

63. Maltodextrin glucosidase (maltotriose), EC 3.2.1.20
   H2O + Maltotriose => D-Glucose + Maltose  (cytosol)
   Genes: WP_050622505.1

64. Maltodextrin phosphorylase (maltopentaose), EC 2.4.1.1
   Maltopentaose + Phosphate <=> D-Glucose 1-phosphate + Maltotetraose  (cytosol)
   Genes: WP_050622871.1

65. Maltodextrin phosphorylase (maltohexaose), EC 2.4.1.1
   Maltohexaose + Phosphate <=> D-Glucose 1-phosphate + Maltopentaose  (cytosol)
   Genes: WP_050622871.1

66. Maltodextrin phosphorylase (maltoheptaose), EC 2.4.1.1
   Maltoheptaose + Phosphate <=> D-Glucose 1-phosphate + Maltohexaose  (cytosol)
   Genes: WP_050622871.1

67. 2-Oxobutanoate formate lyase, EC 2.3.1.54
   2-Oxobutanoate + CoA => Formate + Propanoyl-CoA  (cytosol)
   Genes: (WP_050622427.1 and WP_082203421.1) or (WP_050622807.1 and WP_050625368.1)

68. Phosphoglycolate phosphatase, EC 3.1.3.18
   2-Phosphoglycolate + H2O => Glycolate + Phosphate  (cytosol)
   Genes: WP_050623190.1 or WP_050623554.1 or WP_050624659.1

69. Phosphomannomutase, EC 5.4.2.8
   D-Mannose 1-phosphate <=> D-Mannose 6-phosphate  (cytosol)
   Genes: WP_050622829.1 or WP_050622893.1

70. Mannose 6-phosphate phosphatase
   H2O + D-Mannose 6-phosphate => D-Mannose + Phosphate  (cytosol)
   Genes: WP_050622572.1

71. Hexokinase (D-mannose:ATP), EC 2.7.1.7
   ATP + D-Mannose => ADP + H+ + D-Mannose 6-phosphate  (cytosol)

72. UDPglucose 4-epimerase, EC 5.1.3.2
   UDPglucose <=> UDPgalactose  (cytosol)
   Genes: WP_050625364.1

73. Glycerol-3-phosphatase, EC 3.1.3.21
   Glycerol 3-phosphate + H2O => Glycerol + Phosphate  (cytosol)
   Genes: WP_050622572.1

74. Glycerol kinase, EC 2.7.1.30
   ATP + Glycerol => ADP + Glycerol 3-phosphate + H+  (cytosol)
   Genes: WP_050625166.1

75. Ribose 5-phosphate phosphatase
   H2O + Alpha-D-Ribose 5-phosphate => Phosphate + D-Ribose  (cytosol)
   Genes: WP_050622572.1

76. Ribokinase, EC 2.7.1.15
   ATP + D-Ribose => ADP + H+ + Alpha-D-Ribose 5-phosphate  (cytosol)
   Genes: WP_050624576.1

Subsystem: Alternate Carbon Metabolism